Peptidoglycan biosynthesis in Clostridium sp. CAG:470
Subsystem of 1262812.0 (lanl/friendlyNets), a genome-scale metabolic model of Clostridium sp. CAG:470. It holds 6 reactions and 4 genes.
The model file names no subsystems; reactions are grouped by the subsystem or pathway that their identifiers have in BiGG, VMH, KEGG or MetaCyc, so a group may be only a fragment of its pathway.

1. UDP-N-acetylmuramoyl-L-alanyl-D-glutamyl-L-lysine:alanyl-D-alanine, EC 6.3.2.10
   Ala-Ala + UDP-N-acetylmuramoyl-L-alanyl-gamma-D-glutamyl-L-lysine + ATP => ADP + Phosphate + H+ + UDPMurAc(oyl-L-Ala-D-gamma-Glu-L-Lys-D-Ala-D-Ala)  (cytosol)
   Genes: CDE14176.1

2. UDPMurAc(oyl-L-Ala-D-gamma-Glu-L-Lys-D-Ala-D-Ala):undecaprenyl-phosphate phospho-N-acetylmuramoyl-pentapeptide-transferase, EC 2.7.8.13
   Undecaprenylphosphate + UDPMurAc(oyl-L-Ala-D-gamma-Glu-L-Lys-D-Ala-D-Ala) <=> MurAc(oyl-L-Ala-D-gamma-Glu-L-Lys-D-Ala-D-Ala)-diphospho- undecaprenol + UMP  (cytosol)
   Genes: CDE14154.1

3. UDP-N-acetylmuramoyl-L-alanyl-gamma-D-glutamyl-meso-2,6-diaminopimeloyl-D-alanyl-D-alanine:undecaprenyl-phosphate phospho-N-acetylmuramoyl-pentapeptide-transferase, EC 2.7.8.13
   UDP-N-acetylmuramoyl-L-alanyl-D-glutamyl-6-carboxy-L-lysyl-D-alanyl- D-alanine + Undecaprenylphosphate <=> UMP + Undecaprenyl-diphospho-N-acetylmuramoyl-L-alanyl-D-glutamyl-meso-2-6-diaminopimeloyl-D-alanyl-D-alanine  (cytosol)
   Genes: CDE14154.1

4. UDP-N-acetyl-D-glucosamine:undecaprenyl-diphospho-N-acetylmuramoyl-L-alanyl-gamma-D-glutamyl-meso-2,6-diaminopimeloyl-D-alanyl-D-alanine 4-beta-N-acetylglucosaminlytransferase, EC 2.4.1.227
   UDP-N-acetylglucosamine + Undecaprenyl-diphospho-N-acetylmuramoyl-L-alanyl-D-glutamyl-meso-2-6-diaminopimeloyl-D-alanyl-D-alanine <=> UDP + Undecaprenyl-diphospho-N-acetylmuramoyl--N-acetylglucosamine-L-ala-D-glu-meso-2-6-diaminopimeloyl-D-ala-D-ala  (cytosol)
   Genes: CDE14152.1

5. UDP-N-acetyl-D-glucosamine:N-acetyl-alpha-D-muramyl(oyl-L-Ala-gamma-D-Glu-L-Lys-D-Ala-D-Ala)-diphosphoundecaprenol 4-beta-N-acetylglucosaminlytransferase, EC 2.4.1.227
   UDP-N-acetylglucosamine + MurAc(oyl-L-Ala-D-gamma-Glu-L-Lys-D-Ala-D-Ala)-diphospho- undecaprenol <=> Undecaprenyl-diphospho-N-acetylmuramoyl-(N-acetylglucosamine)-L-alanyl-gamma-D-glutamyl-L-lysyl-D-alanyl-D-alanine + UDP  (cytosol)
   Genes: CDE14152.1

6. Undecaprenyl-diphosphate phosphohydrolase, EC 3.6.1.27
   H2O + Bactoprenyl diphosphate => Phosphate + 2 H+ + Undecaprenylphosphate  (cytosol)
   Genes: CDE14806.1